A KEGG organism pathway
Organism: Salmonella enterica subsp. enterica serovar Dublin (Prokaryotes > Bacteria > Enterobacteria > Salmonella)
Projected from a reference pathway through KEGG orthologs, so not all of it need apply to this organism.

Reaction sequence 1:
1. L-Aspartate => Iminoaspartate. L-Aspartate + Oxygen <=> Iminoaspartate + Hydrogen peroxide (R00481, EC 1.4.3.16). Catalysed by L-aspartate oxidase: nadB (SeD_A2968).
2. Iminoaspartate => Quinolinate. Quinolinate + 2 H2O + Orthophosphate <=> Iminoaspartate + Glycerone phosphate (R04292, EC 2.5.1.72). Catalysed by quinolinate synthase: nadA (SeD_A0851).
3. Quinolinate => Nicotinate D-ribonucleotide. Nicotinate D-ribonucleotide + Diphosphate + CO2 <=> Quinolinate + 5-Phospho-alpha-D-ribose 1-diphosphate (R03348, EC 2.4.2.19). Catalysed by nicotinate-nucleotide pyrophosphorylase (carboxylating): nadC (SeD_A0157).
4. Nicotinate D-ribonucleotide <=> Deamino-NAD+. ATP + Nicotinate D-ribonucleotide <=> Diphosphate + Deamino-NAD+ (R03005, EC 2.7.7.1, 2.7.7.18). Catalysed by nicotinate-nucleotide adenylyltransferase: nadD (SeD_A0748); HTH-type transcriptional regulator, transcriptional repressor of NAD biosynthesis genes: SeD_A4992.
5. Deamino-NAD+ => NAD+. ATP + Deamino-NAD+ + Ammonia <=> AMP + Diphosphate + NAD+ (R00189, EC 6.3.1.5). Catalysed by NAD+ synthase: nadE (SeD_A2034).

Further reactions:
- Succinate semialdehyde => Succinate. Succinate semialdehyde + NAD+ + H2O <=> Succinate + NADH + H+ (R00713, EC 1.2.1.16, 1.2.1.24). Catalysed by succinate-semialdehyde dehydrogenase / glutarate-semialdehyde dehydrogenase: SeD_A3092, SeD_A4926; succinate-semialdehyde dehydrogenase: SeD_A1811.
- Succinate semialdehyde => Succinate. Succinate semialdehyde + NADP+ + H2O <=> Succinate + NADPH + H+ (R00714, EC 1.2.1.16, 1.2.1.79). Catalysed by succinate-semialdehyde dehydrogenase / glutarate-semialdehyde dehydrogenase: SeD_A3092, SeD_A4926; succinate-semialdehyde dehydrogenase: SeD_A1811.
- Nicotinate D-ribonucleotide <=> Nicotinate. Nicotinate D-ribonucleotide + Diphosphate + ADP + Orthophosphate <=> Nicotinate + 5-Phospho-alpha-D-ribose 1-diphosphate + ATP + H2O + H+ (R01724, EC 6.3.4.21). Catalysed by nicotinate phosphoribosyltransferase: pncB (SeD_A1073).
- Nicotinate D-ribonucleotide => Nicotinate D-ribonucleoside. Nicotinate D-ribonucleotide + H2O <=> Nicotinate D-ribonucleoside + Orthophosphate (R03346, EC 3.1.3.5). Catalysed by 5'-nucleotidase: SeD_A0787; 5'/3'-nucleotidase: surE (SeD_A3237); 5'-nucleotidase / UDP-sugar diphosphatase: SeD_A0542.
- Nicotinate D-ribonucleoside <=> Nicotinate. Nicotinate D-ribonucleoside + Orthophosphate <=> Nicotinate + alpha-D-Ribose 1-phosphate + H+ (R02295, EC 2.4.2.1). Catalysed by purine-nucleoside phosphorylase: xapA (SeD_A2787); purine-nucleoside phosphorylase: deoD (SeD_A4985).
- Deamino-NAD+ => Nicotinate D-ribonucleotide. Deamino-NAD+ + H2O <=> AMP + Nicotinate D-ribonucleotide (R03004, EC 3.6.1.22, 3.6.1.9). Catalysed by NAD+ diphosphatase: nudC (SeD_A4573); nucleoside triphosphate diphosphatase: SeD_A3268.
- Nicotinamide => Nicotinate. Nicotinamide + H2O <=> Nicotinate + Ammonia (R01268, EC 3.5.1.19). Catalysed by nicotinamidase/pyrazinamidase: SeD_A2053.
- NAD+ => Nicotinamide D-ribonucleotide. NAD+ + H2O <=> AMP + Nicotinamide D-ribonucleotide (R00103, EC 3.6.1.22, 3.6.1.9). Catalysed by NAD+ diphosphatase: nudC; nucleoside triphosphate diphosphatase: SeD_A3268.
- Nicotinamide D-ribonucleotide <=> NAD+. ATP + Nicotinamide D-ribonucleotide <=> Diphosphate + NAD+ (R00137, EC 2.7.7.1, 2.7.7.18). Catalysed by nicotinate-nucleotide adenylyltransferase: nadD; HTH-type transcriptional regulator, transcriptional repressor of NAD biosynthesis genes: SeD_A4992.
- NAD+ => NADP+. ATP + NAD+ <=> ADP + NADP+ (R00104, EC 2.7.1.23). Catalysed by NAD+ kinase: ppnK (SeD_A3009).
- NAD+ <=> NADP+. NADPH + NAD+ <=> NADP+ + NADH (R00112, EC 1.6.1.1). Catalysed by NAD(P) transhydrogenase: sthA (SeD_A4531).
- NAD+ => Nicotinamide. NAD+ + Histone N6-acetyl-L-lysine + H2O <=> Nicotinamide + Histone-L-lysine + O-Acetyl-ADP-ribose + H+ (R10633, EC 2.3.1.286). Catalysed by NAD-dependent protein deacetylase/lipoamidase: npdA (SeD_A2147).
- NAD+ => Nicotinamide. NAD+ + Protein N6-acetyl-L-lysine + H2O <=> Nicotinamide + Protein lysine + O-Acetyl-ADP-ribose + H+ (R10634, EC 2.3.1.286). Catalysed by NAD-dependent protein deacetylase/lipoamidase: npdA.
- NAD+ <=> NADP+. NADPH + NAD+ + H+ <=> NADP+ + NADH + H+ (R13176, EC 7.1.1.1). Catalysed by proton-translocating NAD(P)+ transhydrogenase subunit alpha: pntA (SeD_A1862); proton-translocating NAD(P)+ transhydrogenase subunit beta: SeD_A1861.
- Nicotinamide D-ribonucleotide => Nicotinate D-ribonucleotide. Nicotinamide D-ribonucleotide + H2O <=> Nicotinate D-ribonucleotide + Ammonia (R02322, EC 3.5.1.42). Catalysed by nicotinamide-nucleotide amidase: SeD_A3139.
- Nicotinamide D-ribonucleotide => Nicotinamide-beta-riboside. Nicotinamide D-ribonucleotide + H2O <=> Nicotinamide-beta-riboside + Orthophosphate (R02323, EC 3.1.3.5). Catalysed by 5'-nucleotidase: SeD_A0787; 5'/3'-nucleotidase: surE; 5'-nucleotidase / UDP-sugar diphosphatase: SeD_A0542.
- Nicotinamide-beta-riboside <=> Nicotinamide. Nicotinamide-beta-riboside + Orthophosphate <=> Nicotinamide + alpha-D-Ribose 1-phosphate (R02294, EC 2.4.2.1). Catalysed by purine-nucleoside phosphorylase: xapA; purine-nucleoside phosphorylase: deoD.
- Nicotinamide-beta-riboside => Nicotinamide D-ribonucleotide. ATP + Nicotinamide-beta-riboside <=> ADP + Nicotinamide D-ribonucleotide (R02324, EC 2.7.1.22). Catalysed by HTH-type transcriptional regulator, transcriptional repressor of NAD biosynthesis genes: SeD_A4992.

The pathway described above: Nicotinate and nicotinamide metabolism - Salmonella enterica subsp. enterica serovar Dublin
KEGG pathway sed00760
Class: Metabolism > Metabolism of cofactors and vitamins

Modules complete in this genome:
- NAD biosynthesis, aspartate => quinolinate => NAD (M00115)
